Pathway: Terpenoid backbone biosynthesis - Ruegeria sp. AD91A
KEGG pathway rua00900
Organism: Ruegeria sp. AD91A (Prokaryotes > Bacteria > Alphaproteobacteria > Ruegeria)
The steps and any description are KEGG's general ones. This genome's genes are matched to them by orthology.
Class: Metabolism > Metabolism of terpenoids and polyketides

Terpenoids, also known as isoprenoids, are a large class of natural products consisting of isoprene (C5) units. There are two biosynthetic pathways, the mevalonate pathway and the non-mevalonate pathway or the MEP/DOXP pathway, for the terpenoid building blocks: isopentenyl diphosphate (IPP) and dimethylallyl diphosphate (DMAPP). The action of prenyltransferases then generates higher-order building blocks: geranyl diphosphate (GPP), farsenyl diphosphate (FPP), and geranylgeranyl diphosphate (GGPP), which are the precursors of monoterpenoids (C10), sesquiterpenoids (C15), and diterpenoids (C20), respectively. Condensation of these building blocks gives rise to the precursors of sterols (C30) and carotenoids (C40). The MEP/DOXP pathway is absent in higher animals and fungi, but in green plants the MEP/DOXP and mevalonate pathways co-exist in separate cellular compartments. The MEP/DOXP pathway, operating in the plastids, is responsible for the formation of essential oil monoterpenes and linalyl acetate, some sesquiterpenes, diterpenes, and carotenoids and phytol. The mevalonate pathway, operating in the cytosol, gives rise to triterpenes, sterols, and most sesquiterpenes.

C5 isoprenoid biosynthesis, non-mevalonate pathway (module M00096, complete in this genome)
(1) D-Glyceraldehyde 3-phosphate + Pyruvate <=> 1-Deoxy-D-xylulose 5-phosphate. Pyruvate + D-Glyceraldehyde 3-phosphate <=> 1-Deoxy-D-xylulose 5-phosphate + CO2 (R05636, EC 2.2.1.7). Catalysed by 1-deoxy-D-xylulose-5-phosphate synthase: D1823_15250.
(2) 1-Deoxy-D-xylulose 5-phosphate => 2-C-Methyl-D-erythritol 4-phosphate. 2-C-Methyl-D-erythritol 4-phosphate + NADP+ <=> 1-Deoxy-D-xylulose 5-phosphate + NADPH + H+ (R05688, EC 1.1.1.267). Catalysed by 1-deoxy-D-xylulose-5-phosphate reductoisomerase: D1823_05740.
(3) 2-C-Methyl-D-erythritol 4-phosphate => 4-(Cytidine 5'-diphospho)-2-C-methyl-D-erythritol. 2-C-Methyl-D-erythritol 4-phosphate + CTP <=> 4-(Cytidine 5'-diphospho)-2-C-methyl-D-erythritol + Diphosphate (R05633, EC 2.7.7.60). Catalysed by 2-C-methyl-D-erythritol 4-phosphate cytidylyltransferase / 2-C-methyl-D-erythritol 2,4-cyclodiphosphate synthase: D1823_04350.
(4) 4-(Cytidine 5'-diphospho)-2-C-methyl-D-erythritol => 2-Phospho-4-(cytidine 5'-diphospho)-2-C-methyl-D-erythritol. 4-(Cytidine 5'-diphospho)-2-C-methyl-D-erythritol + ATP <=> 2-Phospho-4-(cytidine 5'-diphospho)-2-C-methyl-D-erythritol + ADP (R05634, EC 2.7.1.148). Catalysed by 4-diphosphocytidyl-2-C-methyl-D-erythritol kinase: D1823_12370.
(5) 2-Phospho-4-(cytidine 5'-diphospho)-2-C-methyl-D-erythritol => 2-C-Methyl-D-erythritol 2,4-cyclodiphosphate. 2-Phospho-4-(cytidine 5'-diphospho)-2-C-methyl-D-erythritol <=> 2-C-Methyl-D-erythritol 2,4-cyclodiphosphate + CMP (R05637, EC 4.6.1.12). Catalysed by 2-C-methyl-D-erythritol 4-phosphate cytidylyltransferase / 2-C-methyl-D-erythritol 2,4-cyclodiphosphate synthase: D1823_04350.
(6) 2-C-Methyl-D-erythritol 2,4-cyclodiphosphate => 1-Hydroxy-2-methyl-2-butenyl 4-diphosphate. 2-C-Methyl-D-erythritol 2,4-cyclodiphosphate + 2 Reduced ferredoxin <=> 1-Hydroxy-2-methyl-2-butenyl 4-diphosphate + H2O + 2 Oxidized ferredoxin (R08689, EC 1.17.7.1). Catalysed by (E)-4-hydroxy-3-methylbut-2-enyl-diphosphate synthase: D1823_03620. Alternatively: 1-Hydroxy-2-methyl-2-butenyl 4-diphosphate + H2O + Oxidized flavodoxin <=> 2-C-Methyl-D-erythritol 2,4-cyclodiphosphate + Reduced flavodoxin (R10859, EC 1.17.7.3). Catalysed by (E)-4-hydroxy-3-methylbut-2-enyl-diphosphate synthase: D1823_03620.
(7) 1-Hydroxy-2-methyl-2-butenyl 4-diphosphate => Isopentenyl diphosphate. 1-Hydroxy-2-methyl-2-butenyl 4-diphosphate + 2 Reduced ferredoxin + 2 H+ <=> Isopentenyl diphosphate + 2 Oxidized ferredoxin + H2O (R05884, EC 1.17.7.4). Catalysed by 4-hydroxy-3-methylbut-2-en-1-yl diphosphate reductase: D1823_10595.
(8) Isopentenyl diphosphate <=> Dimethylallyl diphosphate (R01123, EC 5.3.3.2). Catalysed by isopentenyl-diphosphate Delta-isomerase: D1823_15890.

C10-C20 isoprenoid biosynthesis, bacteria (module M00364, complete in this genome)
(1) Dimethylallyl diphosphate + Isopentenyl diphosphate => Geranyl diphosphate. Dimethylallyl diphosphate + Isopentenyl diphosphate <=> Diphosphate + Geranyl diphosphate (R01658, EC 2.5.1.1). Catalysed by farnesyl diphosphate synthase: D1823_15245; geranylgeranyl diphosphate synthase, type II: D1823_20410.
(2) Geranyl diphosphate + Isopentenyl diphosphate => trans,trans-Farnesyl diphosphate. Geranyl diphosphate + Isopentenyl diphosphate <=> Diphosphate + trans,trans-Farnesyl diphosphate (R02003, EC 2.5.1.10). Catalysed by farnesyl diphosphate synthase: D1823_15245; geranylgeranyl diphosphate synthase, type II: D1823_20410.
(3) trans,trans-Farnesyl diphosphate + Isopentenyl diphosphate => Geranylgeranyl diphosphate. trans,trans-Farnesyl diphosphate + Isopentenyl diphosphate <=> Diphosphate + Geranylgeranyl diphosphate (R02061, EC 2.5.1.29). Catalysed by geranylgeranyl diphosphate synthase, type II: D1823_20410.

Further reactions
- Acetyl-CoA <=> Acetoacetyl-CoA. 2 Acetyl-CoA <=> CoA + Acetoacetyl-CoA (R00238, EC 2.3.1.9). Catalysed by acetyl-CoA C-acetyltransferase: D1823_08715, D1823_12330, D1823_16960, D1823_13750.
- trans-Anhydromevalonate 5-phosphate => Isopentenyl phosphate. trans-Anhydromevalonate 5-phosphate <=> Isopentenyl phosphate + CO2 (R12895, EC 4.1.1.126). Catalysed by flavin prenyltransferase: D1823_20775.
- 1-Hydroxy-2-methyl-2-butenyl 4-diphosphate => Dimethylallyl diphosphate. Dimethylallyl diphosphate + 2 Oxidized ferredoxin + H2O <=> 1-Hydroxy-2-methyl-2-butenyl 4-diphosphate + 2 Reduced ferredoxin + 2 H+ (R08210, EC 1.17.7.4). Catalysed by 4-hydroxy-3-methylbut-2-en-1-yl diphosphate reductase: D1823_10595.
- trans,trans-Farnesyl diphosphate => di-trans,poly-cis-Undecaprenyl diphosphate. trans,trans-Farnesyl diphosphate + 8 Isopentenyl diphosphate <=> di-trans,poly-cis-Undecaprenyl diphosphate + 8 Diphosphate (R06447, EC 2.5.1.31). Catalysed by undecaprenyl diphosphate synthase: D1823_05750.
- trans,trans-Farnesyl diphosphate => all-trans-Octaprenyl diphosphate. trans,trans-Farnesyl diphosphate + 5 Isopentenyl diphosphate <=> all-trans-Octaprenyl diphosphate + 5 Diphosphate (R09248, EC 2.5.1.90). Catalysed by octaprenyl-diphosphate synthase: D1823_12365.

Modules complete in this genome
- C10-C20 isoprenoid biosynthesis, bacteria (M00364)
- C5 isoprenoid biosynthesis, non-mevalonate pathway (M00096)
